AGORA2 Staphylococcus warneri SG1: Cell wall biosynthesis
Organism: Staphylococcus warneri SG1
76 reactions and 35 genes.

1. R07384 (CDPEAS)
   CMP + 2 H+ + Plasmenylethanolamine <=> 1-Alkenyl-2-acylglycerol + CDP-ethanolamine(1-)  (cytosol)
   Genes: g.31042.CDS.1332

2. CDP-glycerol polyglycerophosphate glycerophosphotransferase (CDPGLYCGPT)
   N-Acetyl-beta-D-mannosaminyl-1,4-N-acetyl-D- glucosaminyldiphosphoundecaprenol + 45 CDPglycerol <=> 45 CMP + 45 H+ + Prenol-45n teichoic acid  (cytosol)
   Genes: unknown gene and (g.31042.CDS.2139 or g.31042.CDS.163)

3. D-alanine-polyphosphoribitol ligase (ALAPGPL)
   45 D-alanine + 45 ATP + Prenol-45n teichoic acid => 45 AMP + 45 H2O + 45 Diphosphate + Prenol-45n teichoic acid-alanine substituted  (cytosol)
   Genes: g.31042.CDS.1459 and g.31042.CDS.1036 and g.31042.CDS.1309 and g.31042.CDS.1907

4. Teichoic acid D-alanine substituted export (TECAAE)
   Peptidoglycan polymer (n-1 subunits) + Prenol-45n teichoic acid-alanine substituted <=> glycerol teichoic acid (n=45), linked, D-ala substituted + Undecaprenyl phosphate  (cytosol)
   Genes: (g.31042.CDS.2348 or g.31042.CDS.97) and (g.31042.CDS.1962 or g.31042.CDS.365 or g.31042.CDS.2057)

5. UDP-N-acetylglucosamine:undecaprenylphosphate N-acetylglucosamine -1-phosphate transferase (ACGAMT), EC 2.7.8.33
   UDP-N-acetyl-alpha-D-glucosamine(2-) + Undecaprenyl phosphate => UMP + Undecaprenyl diphospho N-acetyl-glucosamine  (cytosol)
   Genes: g.31042.CDS.1033

6. Minor teichoic acid synthesis (n=30) (TECA4S)
   H2O + 30 UDP-N-acetyl-D-galactosamine(2-) + 30 UDPglucose <=> minor teichoic acid (acetylgalactosamine glucose phosphate, n=30) + 30 UDP + 30 UMP  (cytosol)

7. phospho-N-acetylmuramoyl-pentapeptide-transferase (gamma-glutamate) (PAPPT2), EC 2.7.8.13
   UDP-N-acetylmuramoyl-L-alanyl-gamma-D-glutamyl-L-lysyl-D-alanyl-D-alanine + Undecaprenyl phosphate => Undecaprenyl-diphospho-N-acetylmuramoyl-L-alanyl-gamma-D-glutamyl-L-lysyl-D-alanyl-D-alanine + UMP  (cytosol)
   Genes: g.31042.CDS.1332

8. UDP-N-acetylglucosamine-N-acetylmuramyl-(pentapeptide)pyrophosphoryl-undecaprenol N-acetylglucosamine transferase (UAGPT2), EC 2.4.1.227
   Undecaprenyl-diphospho-N-acetylmuramoyl-L-alanyl-gamma-D-glutamyl-L-lysyl-D-alanyl-D-alanine + UDP-N-acetyl-alpha-D-glucosamine(2-) => H+ + Undecaprenyl-diphospho-N-acetylmuramoyl-(N-acetylglucosamine)-L-alanyl-gamma-D-glutamyl-L-lysyl-D-alanyl-D-alanine + UDP  (cytosol)
   Genes: g.31042.CDS.1199

9. glutamine synthetase (uaaGgla) (GLNSP2), EC 6.3.1.2
   ATP + Ammonium + Undecaprenyl-diphospho-N-acetylmuramoyl-(N-acetylglucosamine)-L-alanyl-gamma-D-glutamyl-L-lysyl-D-alanyl-D-alanine => ADP + H+ + phosphate + Undecaprenyl-diphospho-N-acetylmuramoyl-(N-acetylglucosamine)-L-alanyl-D-isoglutaminyl-L-lysyl-D-alanyl-D-alanine  (cytosol)
   Genes: g.31042.CDS.1402

10. phospho-N-acetylmuramoyl-pentapeptide-transferase (meso-2,6-diaminopimelate) (PAPPT3), EC 2.7.8.13
   Undecaprenyl phosphate + UDP-N-acetylmuramoyl-L-alanyl-D-glutamyl-meso-2,6-diaminopimeloyl-D-alanyl-D-alanine => Undecaprenyl-diphospho-N-acetylmuramoyl-L-alanyl-D-glutamyl-meso-2,6-diaminopimeloyl-D-alanyl-D-alanine + UMP  (cytosol)
   Genes: g.31042.CDS.1332

11. UDP-N-acetylglucosamine-N-acetylmuramyl-(pentapeptide)pyrophosphoryl-undecaprenol N-acetylglucosamine transferase (UAGPT3), EC 2.4.1.227
   UDP-N-acetyl-alpha-D-glucosamine(2-) + Undecaprenyl-diphospho-N-acetylmuramoyl-L-alanyl-D-glutamyl-meso-2,6-diaminopimeloyl-D-alanyl-D-alanine => H+ + Undecaprenyl-diphospho-N-acetylmuramoyl-(N-acetylglucosamine)-L-ala-D-glu-meso-2,6-diaminopimeloyl-D-ala-D-ala + UDP  (cytosol)
   Genes: g.31042.CDS.1199

12. glutamine synthetase (uaagmda) (GLNSP3), EC 6.3.1.2
   ATP + Ammonium + Undecaprenyl-diphospho-N-acetylmuramoyl-(N-acetylglucosamine)-L-ala-D-glu-meso-2,6-diaminopimeloyl-D-ala-D-ala => ADP + H+ + phosphate + Undecaprenyl-diphospho-N-acetylmuramoyl-(N-acetylglucosamine)-L-alanyl-D-glutaminyl-meso-2,6-diaminopimeloyl-D-alanyl-D-alanine  (cytosol)
   Genes: g.31042.CDS.1402

13. Peptidoglycan subunit synthesis (PEPGLY)
   Peptidoglycan polymer (n-1 subunits) + H+ + Undecaprenyl-diphospho-N-acetylmuramoyl-(N-acetylglucosamine)-L-ala-D-glu-meso-2,6-diaminopimeloyl-D-ala-D-ala => Peptidoglycan polymer (n subunits) + CO2 + Undecaprenyl diphosphate  (cytosol)
   Genes: g.31042.CDS.1006 or g.31042.CDS.1401

14. undecaprenyl-diphosphatase (UDCPDP), EC 3.6.1.27
   H2O + Undecaprenyl diphosphate => H+ + phosphate + Undecaprenyl phosphate  (cytosol)
   Genes: g.31042.CDS.2038

15. Teichoic acid glucose substituted export (TECAGE)
   Peptidoglycan polymer (n-1 subunits) + Prenol-45n teichoic acid-glucose substituted <=> glycerol teichoic acid (n=45), linked, glucose substituted + Undecaprenyl phosphate  (cytosol)
   Genes: (g.31042.CDS.1962 or g.31042.CDS.2057 or g.31042.CDS.365) and (g.31042.CDS.2348 or g.31042.CDS.97)

16. Teichoic acid unsubstituted export (TECAUE)
   Peptidoglycan polymer (n-1 subunits) + Prenol-45n teichoic acid <=> glycerol teichoic acid (n=45), linked, unsubstituted + Undecaprenyl phosphate  (cytosol)
   Genes: (g.31042.CDS.365 or g.31042.CDS.2057 or g.31042.CDS.1962) and (g.31042.CDS.2348 or g.31042.CDS.97)

17. Polyglycerol-phosphate alpha-glucosyltransferase (PGPGT)
   Prenol-45n teichoic acid + 45 UDPglucose <=> 45 H+ + Prenol-45n teichoic acid-glucose substituted + 45 UDP  (cytosol)
   Genes: g.31042.CDS.2168 or g.31042.CDS.2332

18. Ethanolamine ammonia-lyase (ETHAAL), EC 4.3.1.7
   Ethanolamine => Acetaldehyde + Ammonium  (cytosol)
   Genes: g.31042.CDS.600

19. Ethanolamine phosphorylase (ETHAP), EC 4.99.1.-
   Ethanolamine + phosphate => (2-Aminoethyl)phosphonate + Hydrogen peroxide  (cytosol)
   Genes: g.31042.CDS.769

20. glucosamine-1-phosphate N-acetyltransferase (G1PACT), EC 2.3.1.157
   Acetyl-CoA + D-Glucosamine 1-phosphate => N-Acetyl-D-glucosamine 1-phosphate + CoA + H+  (cytosol)
   Genes: 1194526.3.2166_5_4.peg

21. glutamine synthetase (uaaAgld) (GLNSP1), EC 6.3.1.2
   ATP + Ammonium + Undecaprenyl-diphospho-N-acetylmuramoyl-(N-acetylglucosamine)-L-alanyl-D-glutamyl-L-lysyl-D-alanyl-D-alanine => ADP + H+ + phosphate + Undecaprenyl-diphospho-N-acetylmuramoyl-(N-acetylglucosamine)-L-alanyl-D-glutaminyl-L-lysyl-D-alanyl-D-alanine  (cytosol)
   Genes: g.31042.CDS.1402

22. Hexadecanoyl(palmitoyl)-glycerol-3-phosphate O-acyltransferase (HDG3PACT)
   Glycerol 3-phosphate + fa6coa,Iso-C16:0 CoA Isohexadecanoyl-CoA <=> 1-hexadecanoyl-sn-glycerol 3-phosphate + CoA  (cytosol)
   Genes: g.31042.CDS.1111 and g.31042.CDS.1435

23. isoheptadecanoyl-UDP-glucosyltransferase (monoglucosyl) (IHDUDPMG)
   1,2-Diisoheptadecanoyl-sn-glycerol + UDPglucose <=> H+ + Monoglucosyl-1,2 diisoheptadecanoylglycerol + UDP  (cytosol)
   Genes: g.31042.CDS.1275

24. isoheptadecanoyl-UDP-glucosyltransferase (diglucosyl) (IHDUDPG)
   Monoglucosyl-1,2 diisoheptadecanoylglycerol + UDPglucose <=> Diglucosyl-1,2 diisoheptadecanoylglycerol + H+ + UDP  (cytosol)
   Genes: g.31042.CDS.1275

25. isoheptadecanoyl-lipoteichoic acid synthesis (n=24), linked, unsubstituted (TECA1SI17), EC 2.7.8.12
   24 CDPglycerol + Diglucosyl-1,2 diisoheptadecanoylglycerol <=> 24 CMP + 24 H+ + Isoheptadecanoyllipoteichoic acid (n=24), linked, unsubstituted  (cytosol)

26. Isoheptadecanoyl-lipoteichoic acid synthesis n=24 linked glucose substituted (TECA2SI17)
   Isoheptadecanoyllipoteichoic acid (n=24), linked, unsubstituted + 24 UDPglucose <=> 24 H+ + Isoheptadecanoyllipoteichoic acid (n=24), linked, glucose substituted + 24 UDP  (cytosol)
   Genes: g.31042.CDS.2168 or g.31042.CDS.2332

27. Isoheptadecanoyl-lipoteichoic acid synthesis n=24 unlinked D-alanine substituted (TECA3SI17)
   24 D-alanine + 24 ATP + Isoheptadecanoyllipoteichoic acid (n=24), linked, unsubstituted => 24 AMP + 24 H2O + Isoheptadecanoyllipoteichoic acid (n=24), linked, D-alanine substituted + 24 Diphosphate  (cytosol)
   Genes: g.31042.CDS.1309

28. isoheptadecanoyl-lipoteichoic acid synthesis (n=24), linked, N-acetylglucosamine substituted (TECA5SI17), EC 2.7.8.-
   Isoheptadecanoyllipoteichoic acid (n=24), linked, unsubstituted + 24 UDP-N-acetyl-alpha-D-glucosamine(2-) <=> 24 H+ + Isoheptadecanoyllipoteichoic acid (n=24), linked, N-acetyl-D-glucosamine + 24 UDP  (cytosol)
   Genes: g.31042.CDS.1033

29. isopentadecanoyl-UDP-glucosyltransferase (monoglucosyl) (IPDUDPMG)
   1,2-Diisopentadecanoyl-sn-glycerol + UDPglucose <=> H+ + Monoglucosyl-1,2 diisopentadecanoylglycerol + UDP  (cytosol)
   Genes: g.31042.CDS.1275

30. isopentadecanoyl-UDP-glucosyltransferase (diglucosyl) (IPDUDPG)
   Monoglucosyl-1,2 diisopentadecanoylglycerol + UDPglucose <=> Diglucosyl-1,2 diisopentadecanoylglycerol + H+ + UDP  (cytosol)
   Genes: g.31042.CDS.1275

31. isotetradecanoyl-UDP-glucosyltransferase (monoglucosyl) (ITDUDPMG)
   1,2-Diisotetradecanoyl-sn-glycerol + UDPglucose <=> H+ + Monoglucosyl-1,2 diisotetradecanoylglycerol + UDP  (cytosol)
   Genes: g.31042.CDS.1275

32. isotetradecanoyl-UDP-glucosyltransferase (diglucosyl) (ITDUDPG)
   Monoglucosyl-1,2 diisotetradecanoylglycerol + UDPglucose <=> Diglucosyl-1,2 diisotetradecanoylglycerol + H+ + UDP  (cytosol)
   Genes: g.31042.CDS.1275

33. isohexadecanoyl-UDP-glucosyltransferase (monoglucosyl) (IXDUDPMG)
   1,2-Diisohexadecanoyl-sn-glycerol + UDPglucose <=> H+ + Monoglucosyl-1,2 diisohexadecanoylglycerol + UDP  (cytosol)
   Genes: g.31042.CDS.1275

34. isohexadecanoyl-UDP-glucosyltransferase (diglucosyl) (IXDUDPG)
   Monoglucosyl-1,2 diisohexadecanoylglycerol + UDPglucose <=> Diglucosyl-1,2 diisohexadecanoylglycerol + H+ + UDP  (cytosol)
   Genes: g.31042.CDS.1275

35. Myristoyl-UDP-glucosyltransferase monoglucosyl (MUDPMGT)
   1,2-Diacyl-sn-glycerol (ditetradecanoyl, n-C14:0) + UDPglucose <=> H+ + Monoglucosyl-1,2 dimyristoylglycerol + UDP  (cytosol)
   Genes: g.31042.CDS.1275

36. Myristoyl-UDP-glucosyltransferase diglucosyl (MUDPDGT)
   Monoglucosyl-1,2 dimyristoylglycerol + UDPglucose <=> Diglucosyl-1,2 dimyristoylglycerol + H+ + UDP  (cytosol)
   Genes: g.31042.CDS.1275

37. phosphoglucosamine mutase (PGAMT), EC 5.4.2.10
   D-Glucosamine 1-phosphate <=> D-Glucosamine 6-phosphate  (cytosol)
   Genes: 1194526.3.410_3.peg or 1194526.3.736_3.peg

38. Palmitoyl-UDP-glucosyltransferase monoglucosyl (PUDPMGT)
   1,2-Diacyl-sn-glycerol (dihexadecanoyl, n-C16:0) + UDPglucose <=> H+ + Monoglucosyl-1,2 dipalmitoylglycerol + UDP  (cytosol)
   Genes: g.31042.CDS.1275

39. Palmitoyl-UDP-glucosyltransferase diglucosyl (PUDPDGT)
   Monoglucosyl-1,2 dipalmitoylglycerol + UDPglucose <=> Diglucosyl-1,2 dipalmitoylglycerol + H+ + UDP  (cytosol)
   Genes: g.31042.CDS.1275

40. Stearoyl-glycerol-3-phosphate O-acyltransferase (SGAT)
   Glycerol 3-phosphate + Stearoyl-CoA (n-C18:0CoA) => 1-octadecanoyl-sn-glycerol 3-phosphate + CoA  (cytosol)
   Genes: g.31042.CDS.1111 and g.31042.CDS.1435

41. Stearoyl-UDP-glucosyltransferase monoglucosyl (SUDPMGT)
   1,2-Diacyl-sn-glycerol (dioctadecanoyl, n-C18:0) + UDPglucose => H+ + Monoglucosyl-1,2 distearoylglycerol + UDP  (cytosol)
   Genes: g.31042.CDS.1275

42. Stearoyl-UDP-glucosyltransferase diglucosyl (SUDPDGT)
   Monoglucosyl-1,2 distearoylglycerol + UDPglucose => Diglucosyl-1,2 distearoylglycerol + H+ + UDP  (cytosol)
   Genes: g.31042.CDS.1275

43. stearoyl-lipoteichoic acid synthesis (n=24), linked, unsubstituted (TECA1S180), EC 2.7.8.12
   24 CDPglycerol + Diglucosyl-1,2 distearoylglycerol <=> 24 CMP + 24 H+ + Stearoyllipoteichoic acid (n=24), linked, unsubstituted  (cytosol)

44. Stearoyl-lipoteichoic acsd synthesis n=24 linked glucose substituted (TECA2S180)
   Stearoyllipoteichoic acid (n=24), linked, unsubstituted + 24 UDPglucose <=> 24 H+ + Stearoyllipoteichoic acid (n=24), linked, glucose substituted + 24 UDP  (cytosol)
   Genes: g.31042.CDS.2332 or g.31042.CDS.2168

45. Stearoyl-lipoteichoic acid synthesis n=24 unlinked D-alanine substituted (TECA3S180)
   24 D-alanine + 24 ATP + Stearoyllipoteichoic acid (n=24), linked, unsubstituted => 24 AMP + 24 H2O + 24 Diphosphate + Stearoyllipoteichoic acid (n=24), linked, D-alanine substituted  (cytosol)
   Genes: g.31042.CDS.1309

46. stearoyl-lipoteichoic acid synthesis (n=24), linked, N-acetylglucosamine substituted (TECA5S180), EC 2.7.8.-
   Stearoyllipoteichoic acid (n=24), linked, unsubstituted + 24 UDP-N-acetyl-alpha-D-glucosamine(2-) <=> 24 H+ + Stearoyllipoteichoic acid (n=24), linked, N-acetyl-D-glucosamine + 24 UDP  (cytosol)
   Genes: g.31042.CDS.1033

47. Tetradecanoyl-CoA(myristoyl)-glycerol-3-phosphate O-acyltransferase (TDG3PACT)
   Glycerol 3-phosphate + Tetradecanoyl-CoA (n-C14:0CoA) <=> 1-tetradecanoyl-sn-glycerol 3-phosphate + CoA  (cytosol)
   Genes: g.31042.CDS.1435 and g.31042.CDS.1111

48. anteisoheptadecanoyl-lipoteichoic acid synthesis (n=24), linked, unsubstituted (TECA1SAI17), EC 2.7.8.12
   24 CDPglycerol + Diglucosyl-1,2 dianteisoheptadecanoylglycerol <=> Anteisoheptadecanoyllipoteichoic acid (n=24), linked, unsubstituted + 24 CMP + 24 H+  (cytosol)

49. Anteisoheptadecanoyl-lipoteichoic acid synthesis n=24 linked glucose substituted (TECA2SAI17)
   Anteisoheptadecanoyllipoteichoic acid (n=24), linked, unsubstituted + 24 UDPglucose <=> Anteisoheptadecanoyllipoteichoic acid (n=24), linked, glucose substituted + 24 H+ + 24 UDP  (cytosol)
   Genes: g.31042.CDS.2332 or g.31042.CDS.2168

50. Anteisoheptadecanoyl-lipoteichoic acid synthesis n=24 unlinked D-alanine substituted (TECA3SAI17)
   Anteisoheptadecanoyllipoteichoic acid (n=24), linked, unsubstituted + 24 D-alanine + 24 ATP => Anteisoheptadecanoyllipoteichoic acid (n=24), linked, D-alanine substituted + 24 AMP + 24 H2O + 24 Diphosphate  (cytosol)
   Genes: g.31042.CDS.1309

51. anteisoheptadecanoyl-lipoteichoic acid synthesis (n=24), linked, N-acetylglucosamine substituted (TECA5SAI17), EC 2.7.8.-
   Anteisoheptadecanoyllipoteichoic acid (n=24), linked, unsubstituted + 24 UDP-N-acetyl-alpha-D-glucosamine(2-) <=> Anteisoheptadecanoyllipoteichoic acid (n=24), linked, N-acetyl-D-glucosamine + 24 H+ + 24 UDP  (cytosol)
   Genes: g.31042.CDS.1033

52. Myristoyl-lipoteichoic acid synthesis n=24 linked glucose substituted (TECA2S140)
   Myristoyllipoteichoic acid (n=24), linked, unsubstituted + 24 UDPglucose <=> 24 H+ + Myristoyllipoteichoic acid (n=24), linked, glucose substituted + 24 UDP  (cytosol)
   Genes: g.31042.CDS.2332 or g.31042.CDS.2168

53. Palmitoyl-lipoteichoic acid synthesis n=24 linked glucose substituted (TECA2S160)
   Palmitoyllipoteichoic acid (n=24), linked, unsubstituted + 24 UDPglucose <=> 24 H+ + Palmitoyllipoteichoic acid (n=24), linked, glucose substituted + 24 UDP  (cytosol)
   Genes: g.31042.CDS.2332 or g.31042.CDS.2168

54. Anteisopentadecanoyl-lipoteichoic acid synthesis n=24 linked glucose substituted (TECA2SAI15)
   Anteisopentadecanoyllipoteichoic acid (n=24), linked, unsubstituted + 24 UDPglucose <=> Anteisopentadecanoyllipoteichoic acid (n=24), linked, glucose substituted + 24 H+ + 24 UDP  (cytosol)
   Genes: g.31042.CDS.2332 or g.31042.CDS.2168

55. Isotetradecanoyl-lipoteichoic acid synthesis n=24 linked glucose substituted (TECA2SI14)
   Isotetradecanoyllipoteichoic acid (n=24), linked, unsubstituted + 24 UDPglucose <=> 24 H+ + Isotetradecanoyllipoteichoic acid (n=24), linked, glucose substituted + 24 UDP  (cytosol)
   Genes: g.31042.CDS.2168 or g.31042.CDS.2332

56. Isopentadecanoyl-lipoteichoic acid synthesis n=24 linked glucose substituted (TECA2SI15)
   Isopentadecanoyllipoteichoic acid (n=24), linked, unsubstituted + 24 UDPglucose <=> 24 H+ + Isopentadecanoyllipoteichoic acid (n=24), linked, glucose substituted + 24 UDP  (cytosol)
   Genes: g.31042.CDS.2168 or g.31042.CDS.2332

57. Isohexadecanoyl-lipoteichoic acid synthesis n=24 linked glucose substituted (TECA2SI16)
   Isohexadecanoyllipoteichoic acid (n=24), linked, unsubstituted + 24 UDPglucose <=> 24 H+ + Isohexadecanoyllipoteichoic acid (n=24), linked, glucose substituted + 24 UDP  (cytosol)
   Genes: g.31042.CDS.2168 or g.31042.CDS.2332

58. Myristoyl-lipoteichoic acid synthesis n=24 unlinked D-alanine substituted (TECA3S140)
   24 D-alanine + 24 ATP + Myristoyllipoteichoic acid (n=24), linked, unsubstituted => 24 AMP + 24 H2O + Myristoyllipoteichoic acid (n=24), linked, D-alanine substituted + 24 Diphosphate  (cytosol)
   Genes: g.31042.CDS.1309

59. Palmitoyl-lipoteichoic acid synthesis n=24 unlinked D-alanine substituted (TECA3S160)
   24 D-alanine + 24 ATP + Palmitoyllipoteichoic acid (n=24), linked, unsubstituted => 24 AMP + 24 H2O + Palmitoyllipoteichoic acid (n=24), linked, D-alanine substituted + 24 Diphosphate  (cytosol)
   Genes: g.31042.CDS.1309

60. Anteisopentadecanoyl-lipoteichoic acid synthesis n=24 unlinked D-alanine substituted (TECA3SAI15)
   Anteisopentadecanoyllipoteichoic acid (n=24), linked, unsubstituted + 24 D-alanine + 24 ATP => Anteisopentadecanoyllipoteichoic acid (n=24), linked, D-alanine substituted + 24 AMP + 24 H2O + 24 Diphosphate  (cytosol)
   Genes: g.31042.CDS.1309

61. Isotetradecanoyl-lipoteichoic acid synthesis n=24 unlinked D-alanine substituted (TECA3SI14)
   24 D-alanine + 24 ATP + Isotetradecanoyllipoteichoic acid (n=24), linked, unsubstituted => 24 AMP + 24 H2O + Isotetradecanoyllipoteichoic acid (n=24), linked, D-alanine substituted + 24 Diphosphate  (cytosol)
   Genes: g.31042.CDS.1309

62. Isopentadecanoyl-lipoteichoic acid synthesis n=24 unlinked D-alanine substituted (TECA3SI15)
   24 D-alanine + 24 ATP + Isopentadecanoyllipoteichoic acid (n=24), linked, unsubstituted => 24 AMP + 24 H2O + Isopentadecanoyllipoteichoic acid (n=24), linked, D-alanine substituted + 24 Diphosphate  (cytosol)
   Genes: g.31042.CDS.1309

63. Isohexadecanoyl-lipoteichoic acid synthesis n=24 unlinked D-alanine substituted (TECA3SI16)
   24 D-alanine + 24 ATP + Isohexadecanoyllipoteichoic acid (n=24), linked, unsubstituted => 24 AMP + 24 H2O + Isohexadecanoyllipoteichoic acid (n=24), linked, D-alanine substituted + 24 Diphosphate  (cytosol)
   Genes: g.31042.CDS.1309

64. myristoyl-lipoteichoic acid synthesis (n=24), linked, N-acetylglucosamine substituted (TECA5S140), EC 2.7.8.-
   Myristoyllipoteichoic acid (n=24), linked, unsubstituted + 24 UDP-N-acetyl-alpha-D-glucosamine(2-) <=> 24 H+ + Myristoyllipoteichoic acid (n=24), linked, N-acetyl-D-glucosamine + 24 UDP  (cytosol)
   Genes: g.31042.CDS.1033

65. palmitoyl-lipoteichoic acid synthesis (n=24), linked, N-acetylglucosamine substituted (TECA5S160), EC 2.7.8.-
   Palmitoyllipoteichoic acid (n=24), linked, unsubstituted + 24 UDP-N-acetyl-alpha-D-glucosamine(2-) <=> 24 H+ + Palmitoyllipoteichoic acid (n=24), linked, N-acetyl-D-glucosamine + 24 UDP  (cytosol)
   Genes: g.31042.CDS.1033

66. anteisopentadecanoyl-lipoteichoic acid synthesis (n=24), linked, N-acetylglucosamine substituted (TECA5SAI15), EC 2.7.8.-
   Anteisopentadecanoyllipoteichoic acid (n=24), linked, unsubstituted + 24 UDP-N-acetyl-alpha-D-glucosamine(2-) <=> Anteisopentadecanoyllipoteichoic acid (n=24), linked, N-acetyl-D-glucosamine + 24 H+ + 24 UDP  (cytosol)
   Genes: g.31042.CDS.1033

67. isotetradecanoyl-lipoteichoic acid synthesis (n=24), linked, N-acetylglucosamine substituted (TECA5SI14), EC 2.7.8.-
   Isotetradecanoyllipoteichoic acid (n=24), linked, unsubstituted + 24 UDP-N-acetyl-alpha-D-glucosamine(2-) <=> 24 H+ + Isotetradecanoyllipoteichoic acid (n=24), linked, N-acetyl-D-glucosamine + 24 UDP  (cytosol)
   Genes: g.31042.CDS.1033

68. isopentadecanoyl-lipoteichoic acid synthesis (n=24), linked, N-acetylglucosamine substituted (TECA5SI15), EC 2.7.8.-
   Isopentadecanoyllipoteichoic acid (n=24), linked, unsubstituted + 24 UDP-N-acetyl-alpha-D-glucosamine(2-) <=> 24 H+ + Isopentadecanoyllipoteichoic acid (n=24), linked, N-acetyl-D-glucosamine + 24 UDP  (cytosol)
   Genes: g.31042.CDS.1033

69. isohexadecanoyl-lipoteichoic acid synthesis (n=24), linked, N-acetylglucosamine substituted (TECA5SI16), EC 2.7.8.-
   Isohexadecanoyllipoteichoic acid (n=24), linked, unsubstituted + 24 UDP-N-acetyl-alpha-D-glucosamine(2-) <=> 24 H+ + Isohexadecanoyllipoteichoic acid (n=24), linked, N-acetyl-D-glucosamine + 24 UDP  (cytosol)
   Genes: g.31042.CDS.1033

70. UDP-N-acetylenolpyruvoylglucosamine reductase (UAPGR), EC 1.1.1.158
   H+ + NADPH + UDP-N-acetyl-3-O-(1-carboxyvinyl)-D-glucosamine => NADP+ + UDP-N-acetylmuramate  (cytosol)
   Genes: g.31042.CDS.1840

71. UDP-N-acetylmuramoyl-L-alanine synthetase (UAMAS), EC 6.3.2.8
   L-alanine + ATP + UDP-N-acetylmuramate => ADP + H+ + phosphate + UDP-N-acetylmuramoyl-L-alanine  (cytosol)
   Genes: g.31042.CDS.1752

72. UDP-N-acetylmuramoyl-L-alanyl-D-glutamate synthetase (UAMAGS), EC 6.3.2.9
   ATP + D-Glutamate + UDP-N-acetylmuramoyl-L-alanine => ADP + H+ + phosphate + UDP-N-acetylmuramoyl-L-alanyl-D-glutamate  (cytosol)
   Genes: g.31042.CDS.1013

73. UDP-N-acetylmuramoyl-L-alanyl-D-glutamyl-meso-2,6-diaminopimelate synthetase (UAAGDS), EC 6.3.2.13
   meso-2,6-Diaminoheptanedioate + ATP + UDP-N-acetylmuramoyl-L-alanyl-D-glutamate => ADP + H+ + phosphate + UDP-N-acetylmuramoyl-L-alanyl-D-gamma-glutamyl-meso-2,6-diaminopimelate  (cytosol)

74. UDP-N-acetylmuramoyl-L-alanyl-D-glutamyl-meso-2,6-diaminopimeloyl-D-alanyl-D-alanine synthetase (UGMDDS), EC 6.3.2.15
   D-Alanyl-D-alanine + ATP + UDP-N-acetylmuramoyl-L-alanyl-D-gamma-glutamyl-meso-2,6-diaminopimelate => ADP + H+ + phosphate + UDP-N-acetylmuramoyl-L-alanyl-D-glutamyl-meso-2,6-diaminopimeloyl-D-alanyl-D-alanine  (cytosol)
   Genes: g.31042.CDS.2026 or g.31042.CDS.345 or g.31042.CDS.1982

75. Undecaprenyl diphosphate synthase (UDCPDPS), EC 2.5.1.31
   Farnesyl diphosphate + 8 Isopentenyl diphosphate => 8 Diphosphate + Undecaprenyl diphosphate  (cytosol)

76. URFGTT, EC 2.1.1.-
   2-Octaprenyl-6-methoxy-1,4-benzoquinone + S-Adenosyl-L-methionine => 2-Octaprenyl-3-methyl-6-methoxy-1,4-benzoquinone + S-Adenosyl-L-homocysteine + H+  (cytosol)
   Genes: 1194526.3.1259_13.peg

Genes: g.31042.CDS.1033, g.31042.CDS.1459, g.31042.CDS.1036, g.31042.CDS.1309, g.31042.CDS.1907, g.31042.CDS.1332, g.31042.CDS.2139, g.31042.CDS.163, g.31042.CDS.600, g.31042.CDS.769, 1194526.3.2166_5_4.peg, g.31042.CDS.1402, g.31042.CDS.1111, g.31042.CDS.1435, g.31042.CDS.1275, g.31042.CDS.1006, g.31042.CDS.1401, 1194526.3.410_3.peg, 1194526.3.736_3.peg, g.31042.CDS.2168, g.31042.CDS.2332, g.31042.CDS.2348, g.31042.CDS.97, g.31042.CDS.1962, g.31042.CDS.365, g.31042.CDS.2057, g.31042.CDS.1199, g.31042.CDS.1013, g.31042.CDS.1752, g.31042.CDS.1840, g.31042.CDS.2038, g.31042.CDS.2026, g.31042.CDS.345, g.31042.CDS.1982, 1194526.3.1259_13.peg